One subsystem of P1_H11 (Mvgnu/glyclact), a genome-scale metabolic model of an organism or community that the file does not name: 280 reactions and 18 genes (part 1 of 3).
The model file names no subsystems; reactions are grouped by the subsystem or pathway that their identifiers have in BiGG, VMH, KEGG or MetaCyc, so a group may be only a fragment of its pathway.

- 2',3'-Cyclic AMP [extracellular space] <-> 2',3'-Cyclic AMP [periplasm]. 23cAMP transport via diffusion (extracellular to periplasm), encoded by NHGGOKFI_00014 or NHGGOKFI_00762 or NHGGOKFI_02337 or NHGGOKFI_02617 or NHGGOKFI_02797 or NHGGOKFI_02969. MetaNetX MNXR94718.
- 2',3'-Cyclic CMP [extracellular space] <-> 2',3'-Cyclic CMP [periplasm]. 23cCMP transport via diffusion (extracellular to periplasm), encoded by NHGGOKFI_00014 or NHGGOKFI_00762 or NHGGOKFI_02337 or NHGGOKFI_02617 or NHGGOKFI_02797 or NHGGOKFI_02969. MetaNetX MNXR94720.
- 2',3'-Cyclic GMP [extracellular space] <-> 2',3'-Cyclic GMP [periplasm]. 23cGMP transport via diffusion (extracellular to periplasm), encoded by NHGGOKFI_00014 or NHGGOKFI_00762 or NHGGOKFI_02337 or NHGGOKFI_02617 or NHGGOKFI_02797 or NHGGOKFI_02969. MetaNetX MNXR94721.
- 2',3'-Cyclic UMP [extracellular space] <-> 2',3'-Cyclic UMP [periplasm]. 23cUMP transport via diffusion (extracellular to periplasm), encoded by NHGGOKFI_00014 or NHGGOKFI_00762 or NHGGOKFI_02337 or NHGGOKFI_02617 or NHGGOKFI_02797 or NHGGOKFI_02969. MetaNetX MNXR94726.
- 2,3-diaminopropionate [extracellular space] <-> 2,3-diaminopropionate [periplasm]. 2,3-diaminopropionate transport via diffusion, encoded by NHGGOKFI_00014 or NHGGOKFI_00762 or NHGGOKFI_02337 or NHGGOKFI_02617 or NHGGOKFI_02797 or NHGGOKFI_02969. MetaNetX MNXR94728.
- Meso-2,6-Diaminoheptanedioate [extracellular space] <-> Meso-2,6-Diaminoheptanedioate [periplasm]. Meso-2,6-Diaminoheptanedioate transport via diffusion (extracellular to periplasm), encoded by NHGGOKFI_00014 or NHGGOKFI_00762 or NHGGOKFI_02337 or NHGGOKFI_02617 or NHGGOKFI_02797 or NHGGOKFI_02969. MetaNetX MNXR94741.
- D-Glycerate 2-phosphate [extracellular space] <-> D-Glycerate 2-phosphate [periplasm]. D Glycerate 2 phosphate transport via diffusion extracellular to periplasm, encoded by NHGGOKFI_00014 or NHGGOKFI_00762 or NHGGOKFI_02617 or NHGGOKFI_02969. MetaNetX MNXR94826.
- 3,4-Dihydroxyphenylacetaldehyde [extracellular space] <-> 3,4-Dihydroxyphenylacetaldehyde [periplasm]. Dihydroxyphenylacetaldehyde transport via diffusion (extracellular to periplasm), encoded by NHGGOKFI_00014 or NHGGOKFI_00762 or NHGGOKFI_02337 or NHGGOKFI_02617 or NHGGOKFI_02797 or NHGGOKFI_02969. MetaNetX MNXR94848.
- 3 AMP [extracellular space] <-> 3 AMP [periplasm]. 3AMP transport via diffusion (extracellular to periplasm), encoded by NHGGOKFI_00014 or NHGGOKFI_00762 or NHGGOKFI_02337 or NHGGOKFI_02617 or NHGGOKFI_02797 or NHGGOKFI_02969. MetaNetX MNXR94857.
- 3 CMP [extracellular space] <-> 3 CMP [periplasm]. 3CMP transport via diffusion (extracellular to periplasm), encoded by NHGGOKFI_00014 or NHGGOKFI_00762 or NHGGOKFI_02337 or NHGGOKFI_02617 or NHGGOKFI_02797 or NHGGOKFI_02969. MetaNetX MNXR94861.
- Guanosine 3 phosphate [extracellular space] <-> Guanosine 3 phosphate [periplasm]. 3GMP transport via diffusion (extracellular to periplasm), encoded by NHGGOKFI_00014 or NHGGOKFI_00762 or NHGGOKFI_02337 or NHGGOKFI_02617 or NHGGOKFI_02797 or NHGGOKFI_02969. MetaNetX MNXR94868.
- L-alanine-D-glutamate-meso-2,6-diaminoheptanedioate [extracellular space] <-> L-alanine-D-glutamate-meso-2,6-diaminoheptanedioate [periplasm]. LalaDgluMdap (tripeptide) transport via diffusion (extracellular to periplasm), encoded by NHGGOKFI_00014 or NHGGOKFI_00762 or NHGGOKFI_02337 or NHGGOKFI_02617 or NHGGOKFI_02797 or NHGGOKFI_02969. MetaNetX MNXR94971.
- 3-Phospho-D-glycerate [extracellular space] <-> 3-Phospho-D-glycerate [periplasm]. 3 Phospho D glycerate transport via diffusion extracellular to periplasm, encoded by NHGGOKFI_00014 or NHGGOKFI_00762 or NHGGOKFI_02617 or NHGGOKFI_02969. MetaNetX MNXR94974.
- 3 UMP [extracellular space] <-> 3 UMP [periplasm]. 3UMP transport via diffusion (extracellular to periplasm), encoded by NHGGOKFI_00014 or NHGGOKFI_00762 or NHGGOKFI_02337 or NHGGOKFI_02617 or NHGGOKFI_02797 or NHGGOKFI_02969. MetaNetX MNXR94983.
- 3 Hydroxyphenylacetic acid C8H8O3 [extracellular space] <-> 3 Hydroxyphenylacetic acid C8H8O3 [periplasm]. 3 hydroxyphenylacetic acid transport via diffusion extracellular to periplasm, encoded by NHGGOKFI_00014 or NHGGOKFI_02617 or NHGGOKFI_02969. MetaNetX MNXR94986.
- 4-Hydroxy-benzyl alcohol [extracellular space] <-> 4-Hydroxy-benzyl alcohol [periplasm]. 4-hydroxy-benzyl alcohol transport via diffusion (extracellular to periplasm), encoded by NHGGOKFI_03023 or NHGGOKFI_03992. MetaNetX MNXR95007.
- 4-Hydroxyphenylacetaldehyde [extracellular space] <-> 4-Hydroxyphenylacetaldehyde [periplasm]. 4-hydroxyphenylacetaldehyde transport via diffusion (extracellular to periplasm), encoded by NHGGOKFI_00014 or NHGGOKFI_00762 or NHGGOKFI_02337 or NHGGOKFI_02617 or NHGGOKFI_02797 or NHGGOKFI_02969. MetaNetX MNXR95017.
- L-alanine-D-glutamate-meso-2,6-diaminoheptanedioate-D-alanine [extracellular space] <-> L-alanine-D-glutamate-meso-2,6-diaminoheptanedioate-D-alanine [periplasm]. LalaDgluMdapDala (pentapeptide) transport via diffusion (extracellular to periplasm), encoded by NHGGOKFI_00014 or NHGGOKFI_00762 or NHGGOKFI_02337 or NHGGOKFI_02617 or NHGGOKFI_02797 or NHGGOKFI_02969. MetaNetX MNXR95051.
- 4 Hydroxyphenylacetic acid C8H8O3 [extracellular space] <-> 4 Hydroxyphenylacetic acid C8H8O3 [periplasm]. 4 hydroxyphenylacetate transport via diffusion extracellular to periplasm, encoded by NHGGOKFI_00014 or NHGGOKFI_00762 or NHGGOKFI_02617 or NHGGOKFI_02969. Rhea 33175, 33176; MetaNetX MNXR137954.
- 5-Dehydro-D-gluconate [extracellular space] <-> 5-Dehydro-D-gluconate [periplasm]. 5-Dehydro-D-gluconate transport via diffusion (extracellular to periplasm), encoded by NHGGOKFI_00014 or NHGGOKFI_00762 or NHGGOKFI_02337 or NHGGOKFI_02617 or NHGGOKFI_02797 or NHGGOKFI_02969. MetaNetX MNXR95067.
- 5-Methylthio-D-ribose [extracellular space] <-> 5-Methylthio-D-ribose [periplasm]. 5-Methylthio-D-ribose transport via proton diffusion (extracellular to periplasm), encoded by NHGGOKFI_00014 or NHGGOKFI_02617 or NHGGOKFI_02969. Rhea 34955, 34956; MetaNetX MNXR95091.
- 4-Aminobutanoate [extracellular space] <-> 4-Aminobutanoate [periplasm]. 4-aminobutyrate transport via diffusion (extracellular to periplasm), encoded by NHGGOKFI_00014 or NHGGOKFI_00762 or NHGGOKFI_02337 or NHGGOKFI_02617 or NHGGOKFI_02797 or NHGGOKFI_02969. Rhea 35035, 35036; MetaNetX MNXR94993.
- Acetoacetate [extracellular space] <-> Acetoacetate [periplasm]. Acetoacetate transport via diffusion (extracellular to periplasm), encoded by NHGGOKFI_00014 or NHGGOKFI_00762 or NHGGOKFI_02617 or NHGGOKFI_02797 or NHGGOKFI_02969. Rhea 29751, 29752; MetaNetX MNXR95208.
- Acetaldehyde [extracellular space] <-> Acetaldehyde [periplasm]. Acetaldehyde transport via diffusion (extracellular to periplasm), encoded by NHGGOKFI_00014 or NHGGOKFI_00762 or NHGGOKFI_02337 or NHGGOKFI_02617 or NHGGOKFI_02797 or NHGGOKFI_02969. MetaNetX MNXR95212.
- N-Acetyl-D-galactosamine 1-phosphate [extracellular space] <-> N-Acetyl-D-galactosamine 1-phosphate [periplasm]. N-acetyl-D-galactosamine 1-phosphate transport via diffusion (extracellular to periplasm), encoded by NHGGOKFI_00014 or NHGGOKFI_00762 or NHGGOKFI_02337 or NHGGOKFI_02617 or NHGGOKFI_02797 or NHGGOKFI_02969. MetaNetX MNXR95234.
- N-Acetyl-D-galactosamine [extracellular space] <-> N-Acetyl-D-galactosamine [periplasm]. N-acetyl-D-galactosamine transport via diffusion (extracellular to periplasm), encoded by NHGGOKFI_00014 or NHGGOKFI_00762 or NHGGOKFI_02337 or NHGGOKFI_02617 or NHGGOKFI_02797 or NHGGOKFI_02969. MetaNetX MNXR95244.
- N-Acetyl-D-glucosamine 1-phosphate [extracellular space] <-> N-Acetyl-D-glucosamine 1-phosphate [periplasm]. N-acetyl-D-glucosamine 1-phosphate transport via diffusion (extracellular to periplasm), encoded by NHGGOKFI_00014 or NHGGOKFI_00762 or NHGGOKFI_02337 or NHGGOKFI_02617 or NHGGOKFI_02797 or NHGGOKFI_02969. MetaNetX MNXR95246.
- N-Acetyl-D-glucosamine [extracellular space] <-> N-Acetyl-D-glucosamine [periplasm]. N-Acetyl-D-glucosamine transport via diffusion (extracellular to periplasm), encoded by NHGGOKFI_00014 or NHGGOKFI_00762 or NHGGOKFI_02337 or NHGGOKFI_02617 or NHGGOKFI_02797 or NHGGOKFI_02969. MetaNetX MNXR95252.
- N-Acetyl-D-mannosamine [extracellular space] <-> N-Acetyl-D-mannosamine [periplasm]. N-acetyl-D-mannosamine transport via diffusion (extracellular to periplasm), encoded by NHGGOKFI_00014 or NHGGOKFI_00762 or NHGGOKFI_02337 or NHGGOKFI_02617 or NHGGOKFI_02797 or NHGGOKFI_02969. MetaNetX MNXR95277.
- N-Acetylmuramate [extracellular space] -> N-Acetylmuramate [periplasm]. N-acetylmuramate transport via diffusion (extracellular to periplasm), encoded by NHGGOKFI_00014 or NHGGOKFI_00762 or NHGGOKFI_02337 or NHGGOKFI_02617 or NHGGOKFI_02797 or NHGGOKFI_02969. MetaNetX MNXR95279.
- Cis-Aconitate [extracellular space] <-> Cis-Aconitate [periplasm]. Cisaconitat transport via diffusion extracellular to periplasm, encoded by NHGGOKFI_00014 or NHGGOKFI_00762 or NHGGOKFI_02617 or NHGGOKFI_02969. MetaNetX MNXR95381.
- O-Acetyl-L-serine [extracellular space] <-> O-Acetyl-L-serine [periplasm]. O-Acetyl-L-serine transport via diffusion (extracellular to periplasm), encoded by NHGGOKFI_00014 or NHGGOKFI_00762 or NHGGOKFI_02337 or NHGGOKFI_02617 or NHGGOKFI_02797 or NHGGOKFI_02969. Rhea 29659, 29660; MetaNetX MNXR95416.
- Acetate [extracellular space] <-> Acetate [periplasm]. Acetate transport via diffusion (extracellular to periplasm), encoded by NHGGOKFI_00014 or NHGGOKFI_00762 or NHGGOKFI_02337 or NHGGOKFI_02617 or NHGGOKFI_02797 or NHGGOKFI_02969 or NHGGOKFI_03023 or NHGGOKFI_03992. Rhea 27814, 27815; MetaNetX MNXR95431.
- Adenine [extracellular space] <-> Adenine [periplasm]. Adenine transport via diffusion (extracellular to periplasm), encoded by NHGGOKFI_00014 or NHGGOKFI_00762 or NHGGOKFI_02337 or NHGGOKFI_02617 or NHGGOKFI_02797 or NHGGOKFI_02969. MetaNetX MNXR95445.
- 2-Aminoethylphosphonate [extracellular space] <-> 2-Aminoethylphosphonate [periplasm]. AEP transport via diffusion extracellular to periplasm, encoded by NHGGOKFI_00014 or NHGGOKFI_00762 or NHGGOKFI_02617 or NHGGOKFI_02969. MetaNetX MNXR95499.
- Agmatine [extracellular space] <-> Agmatine [periplasm]. Agmatine transport via diffusion (extracellular to periplasm), encoded by NHGGOKFI_00014 or NHGGOKFI_00762 or NHGGOKFI_02337 or NHGGOKFI_02617 or NHGGOKFI_02797 or NHGGOKFI_02969. MetaNetX MNXR95556.
- 2-Oxoglutarate [extracellular space] <-> 2-Oxoglutarate [periplasm]. Alpha-ketoglutarate transport via diffusion (extracellular to periplasm), encoded by NHGGOKFI_00014 or NHGGOKFI_00762 or NHGGOKFI_02337 or NHGGOKFI_02617 or NHGGOKFI_02797 or NHGGOKFI_02969. MetaNetX MNXR95663.
- D-Alanyl-D-alanine [extracellular space] <-> D-Alanyl-D-alanine [periplasm]. D-alanyl-D-alanine (DalaDala) transport via diffusion (extracellular to periplasm), encoded by NHGGOKFI_00014 or NHGGOKFI_00762 or NHGGOKFI_02337 or NHGGOKFI_02617 or NHGGOKFI_02797 or NHGGOKFI_02969. MetaNetX MNXR95679.
- L-Alanine [extracellular space] <-> L-Alanine [periplasm]. L-alanine transport via diffusion (extracellular to periplasm), encoded by NHGGOKFI_00014 or NHGGOKFI_00762 or NHGGOKFI_02337 or NHGGOKFI_02617 or NHGGOKFI_02797 or NHGGOKFI_02969. MetaNetX MNXR95706.
- Allantoin [extracellular space] <-> Allantoin [periplasm]. Allantoin transport via diffusion (extracellular to periplasm), encoded by NHGGOKFI_00014 or NHGGOKFI_00762 or NHGGOKFI_02617 or NHGGOKFI_02797 or NHGGOKFI_02969. MetaNetX MNXR95771.
- D-Allose [extracellular space] <-> D-Allose [periplasm]. Allose transport via diffusion (extracellular to periplasm), encoded by NHGGOKFI_00014 or NHGGOKFI_00762 or NHGGOKFI_02337 or NHGGOKFI_02617 or NHGGOKFI_02797 or NHGGOKFI_02969. MetaNetX MNXR95776.
- AMP [extracellular space] <-> AMP [periplasm]. AMP transport via diffusion (extracellular to periplasm), encoded by NHGGOKFI_00014 or NHGGOKFI_00762 or NHGGOKFI_02337 or NHGGOKFI_02617 or NHGGOKFI_02797 or NHGGOKFI_02969. MetaNetX MNXR95830.
- N-Acetyl-D-glucosamine(anhydrous)N-Acetylmuramic acid [extracellular space] <-> N-Acetyl-D-glucosamine(anhydrous)N-Acetylmuramic acid [periplasm]. GlcNAc-anhMurNAc transport via diffusion (extracellular to periplasm), encoded by NHGGOKFI_00014 or NHGGOKFI_00762 or NHGGOKFI_02337 or NHGGOKFI_02617 or NHGGOKFI_02797 or NHGGOKFI_02969. MetaNetX MNXR95839.
- Arbutin [extracellular space] -> Arbutin [periplasm]. Arbutin transport via diffusion (extracellular to periplasm), encoded by NHGGOKFI_00014 or NHGGOKFI_02617 or NHGGOKFI_02969. Rhea 35023, 35024; MetaNetX MNXR95933.
- L-Arabinose [extracellular space] <-> L-Arabinose [periplasm]. L-arabinose transport via diffusion (extracellular to periplasm), encoded by NHGGOKFI_00014 or NHGGOKFI_00762 or NHGGOKFI_02337 or NHGGOKFI_02617 or NHGGOKFI_02797 or NHGGOKFI_02969. MetaNetX MNXR95913.
- L-Arginine [extracellular space] <-> L-Arginine [periplasm]. L-arginine transport via diffusion (extracellular to periplasm), encoded by NHGGOKFI_00014 or NHGGOKFI_00762 or NHGGOKFI_01839 or NHGGOKFI_02337 or NHGGOKFI_02617 or NHGGOKFI_02797 or NHGGOKFI_02969. Rhea 32143, 32144; MetaNetX MNXR95951.
- L-Ascorbate [extracellular space] <-> L-Ascorbate [periplasm]. L-ascorbate transport via diffusion (extracellular to periplasm), encoded by NHGGOKFI_00014 or NHGGOKFI_00762 or NHGGOKFI_02337 or NHGGOKFI_02617 or NHGGOKFI_02797 or NHGGOKFI_02969. MetaNetX MNXR138070.
- L-Asparagine [extracellular space] <-> L-Asparagine [periplasm]. L-asparagine transport via diffusion (extracellular to periplasm), encoded by NHGGOKFI_00014 or NHGGOKFI_00762 or NHGGOKFI_02337 or NHGGOKFI_02617 or NHGGOKFI_02797 or NHGGOKFI_02969. MetaNetX MNXR96069.
- Arsenite [extracellular space] <-> Arsenite [periplasm]. Arsenite transport via diffusion (extracellular to periplasm), encoded by NHGGOKFI_00014 or NHGGOKFI_00762 or NHGGOKFI_02337 or NHGGOKFI_02617 or NHGGOKFI_02797 or NHGGOKFI_02969. MetaNetX MNXR96073.
- L-Aspartate [extracellular space] <-> L-Aspartate [periplasm]. L-aspartate transport via diffusion (extracellular to periplasm), encoded by NHGGOKFI_00014 or NHGGOKFI_00762 or NHGGOKFI_02337 or NHGGOKFI_02617 or NHGGOKFI_02797 or NHGGOKFI_02969. MetaNetX MNXR96107.
- Beta-Alanine [extracellular space] <-> Beta-Alanine [periplasm]. Beta-alanine transport via diffusion (extracellular to periplasm), encoded by NHGGOKFI_00014 or NHGGOKFI_00762 or NHGGOKFI_02337 or NHGGOKFI_02617 or NHGGOKFI_02797 or NHGGOKFI_02969. MetaNetX MNXR95682.
- Biotin [extracellular space] <-> Biotin [periplasm]. Biotin transport via diffusion (extracellular to periplasm), encoded by NHGGOKFI_00014 or NHGGOKFI_02617 or NHGGOKFI_02969. Rhea 28458, 28459; MetaNetX MNXR96333.
- Butanesulfonate [extracellular space] <-> Butanesulfonate [periplasm]. Butanesulfonate transport via diffusion (extracellular to periplasm), encoded by NHGGOKFI_00014 or NHGGOKFI_00762 or NHGGOKFI_02337 or NHGGOKFI_02617 or NHGGOKFI_02797 or NHGGOKFI_02969 or NHGGOKFI_03023 or NHGGOKFI_03992. MetaNetX MNXR96351.
- Butyrate (n-C4:0) [extracellular space] <-> Butyrate (n-C4:0) [periplasm]. Butyrate transport via diffusion (extracellular to periplasm), encoded by NHGGOKFI_00014 or NHGGOKFI_00762 or NHGGOKFI_02337 or NHGGOKFI_02617 or NHGGOKFI_02797 or NHGGOKFI_02969 or NHGGOKFI_03023 or NHGGOKFI_03992. MetaNetX MNXR96352.
- Calcium [extracellular space] <-> Calcium [periplasm]. Calcium (Ca+2) transport via diffusion (extracellular to periplasm) (EC 3.6.3.8), encoded by NHGGOKFI_00014 or NHGGOKFI_00762 or NHGGOKFI_02337 or NHGGOKFI_02617 or NHGGOKFI_02797 or NHGGOKFI_02969 or NHGGOKFI_03023 or NHGGOKFI_03992. Rhea 29671, 29672; MetaNetX MNXR96436.
- Cadmium [extracellular space] <-> Cadmium [periplasm]. Cadmium (Cd+2) transport via diffusion (extracellular to periplasm), encoded by NHGGOKFI_00014 or NHGGOKFI_00762 or NHGGOKFI_02337 or NHGGOKFI_02617 or NHGGOKFI_02797 or NHGGOKFI_02969 or NHGGOKFI_03023 or NHGGOKFI_03992. Rhea 28707, 28708; MetaNetX MNXR96499.
- Cys Gly [extracellular space] <-> Cys Gly [periplasm]. L-Cysteinylglycine transport via diffusion (extracellular to periplasm), encoded by NHGGOKFI_00014 or NHGGOKFI_00762 or NHGGOKFI_02337 or NHGGOKFI_02617 or NHGGOKFI_02797 or NHGGOKFI_02969. MetaNetX MNXR96658.
- Choline [extracellular space] <-> Choline [periplasm]. Choline transport via diffusion (extracellular to periplasm), encoded by NHGGOKFI_00014 or NHGGOKFI_00762 or NHGGOKFI_02337 or NHGGOKFI_02617 or NHGGOKFI_02797 or NHGGOKFI_02969. Rhea 32751, 32752; MetaNetX MNXR96693.
- N,N'-diacetylchitobiose [extracellular space] <-> N,N'-diacetylchitobiose [periplasm]. Chitobiose transport via diffusion (extracellular to periplasm), encoded by NHGGOKFI_00014 or NHGGOKFI_01027 or NHGGOKFI_02617 or NHGGOKFI_02969. MetaNetX MNXR138171.
- Citrate [extracellular space] <-> Citrate [periplasm]. Citrate transport via diffusion (extracellular to periplasm), encoded by NHGGOKFI_00014 or NHGGOKFI_00762 or NHGGOKFI_02617 or NHGGOKFI_02797 or NHGGOKFI_02969. Rhea 33183, 33184; MetaNetX MNXR96756.
- Cellobiose [extracellular space] <-> Cellobiose [periplasm]. Cellobiose transport transport via diffusion extracellular to periplasm, encoded by NHGGOKFI_00014 or NHGGOKFI_02617 or NHGGOKFI_02969. MetaNetX MNXR96760.
- Chloride [extracellular space] <-> Chloride [periplasm]. Chloride (Cl-1) transport via diffusion (extracellular to periplasm), encoded by NHGGOKFI_00014 or NHGGOKFI_00762 or NHGGOKFI_02337 or NHGGOKFI_02617 or NHGGOKFI_02797 or NHGGOKFI_02969 or NHGGOKFI_03023 or NHGGOKFI_03992. Rhea 29823, 29824; MetaNetX MNXR96797.
- CMP [extracellular space] <-> CMP [periplasm]. CMP transport via diffusion (extracellular to periplasm), encoded by NHGGOKFI_00014 or NHGGOKFI_00762 or NHGGOKFI_02337 or NHGGOKFI_02617 or NHGGOKFI_02797 or NHGGOKFI_02969. MetaNetX MNXR96806.
- Chloramphenicol [extracellular space] <-> Chloramphenicol [periplasm]. Chloramphenicol transport via diffusion (extracellular to periplasm), encoded by NHGGOKFI_00014 or NHGGOKFI_02617 or NHGGOKFI_02969. Rhea 35287, 35288; MetaNetX MNXR96808.
- CO2 [extracellular space] <-> CO2 [periplasm]. CO2 transport via diffusion (extracellular to periplasm), encoded by NHGGOKFI_00014 or NHGGOKFI_00762 or NHGGOKFI_02337 or NHGGOKFI_02617 or NHGGOKFI_02797 or NHGGOKFI_02969 or NHGGOKFI_03023 or NHGGOKFI_03992 (can also be spontaneous). MetaNetX MNXR96810.
- Co2+ [extracellular space] <-> Co2+ [periplasm]. Cobalt (Co+2) transport via diffusion (extracellular to periplasm), encoded by NHGGOKFI_00014 or NHGGOKFI_00762 or NHGGOKFI_02337 or NHGGOKFI_02617 or NHGGOKFI_02797 or NHGGOKFI_02969 or NHGGOKFI_03023 or NHGGOKFI_03992. Rhea 28578, 28579; MetaNetX MNXR96821.
- L-Carnitine [extracellular space] <-> L-Carnitine [periplasm]. L-carnitine transport via diffusion (extracellular to periplasm), encoded by NHGGOKFI_00014 or NHGGOKFI_00762 or NHGGOKFI_02337 or NHGGOKFI_02617 or NHGGOKFI_02797 or NHGGOKFI_02969. Rhea 34959, 34960; MetaNetX MNXR96906.
- Cytosine [extracellular space] <-> Cytosine [periplasm]. Cytosine transport via diffusion (extracellular to periplasm), encoded by NHGGOKFI_00014 or NHGGOKFI_00762 or NHGGOKFI_02337 or NHGGOKFI_02617 or NHGGOKFI_02797 or NHGGOKFI_02969. MetaNetX MNXR96928.
- Copper [extracellular space] <-> Copper [periplasm]. Copper (Cu+2) transport via diffusion (extracellular to periplasm), encoded by NHGGOKFI_00014 or NHGGOKFI_00762 or NHGGOKFI_02337 or NHGGOKFI_02617 or NHGGOKFI_02797 or NHGGOKFI_02969 or NHGGOKFI_03023 or NHGGOKFI_03992. Rhea 28703, 28704; MetaNetX MNXR96951.
- Cu+ [extracellular space] <-> Cu+ [periplasm]. Copper (Cu+1) transport via diffusion (extracellular to periplasm), encoded by NHGGOKFI_00014 or NHGGOKFI_00762 or NHGGOKFI_02337 or NHGGOKFI_02617 or NHGGOKFI_02797 or NHGGOKFI_02969 or NHGGOKFI_03023 or NHGGOKFI_03992. MetaNetX MNXR96954.
- Hydrogen cyanide [extracellular space] <-> Hydrogen cyanide [periplasm]. Cyanide transport via diffusion (extracellular to periplasm), encoded by NHGGOKFI_00014 or NHGGOKFI_00762 or NHGGOKFI_02337 or NHGGOKFI_02617 or NHGGOKFI_02797 or NHGGOKFI_02969. MetaNetX MNXR96957.
- D-Cysteine [extracellular space] <-> D-Cysteine [periplasm]. D-cysteine transport via diffusion (extracellular to periplasm), encoded by NHGGOKFI_00014 or NHGGOKFI_00762 or NHGGOKFI_02337 or NHGGOKFI_02617 or NHGGOKFI_02797 or NHGGOKFI_02969. MetaNetX MNXR96997.
- L-Cysteine [extracellular space] <-> L-Cysteine [periplasm]. L-cysteine transport via diffusion (extracellular to periplasm), encoded by NHGGOKFI_00014 or NHGGOKFI_00762 or NHGGOKFI_02337 or NHGGOKFI_02617 or NHGGOKFI_02797 or NHGGOKFI_02969. Rhea 29655, 29656; MetaNetX MNXR97029.
- Cytidine [extracellular space] <-> Cytidine [periplasm]. Cytidine transport via diffusion (extracellular to periplasm), encoded by NHGGOKFI_00014 or NHGGOKFI_00762 or NHGGOKFI_02337 or NHGGOKFI_02617 or NHGGOKFI_02797 or NHGGOKFI_02969. MetaNetX MNXR97043.
- D-Alanine [extracellular space] <-> D-Alanine [periplasm]. D-Alanine transport via diffusion (extracellular to periplasm), encoded by NHGGOKFI_00014 or NHGGOKFI_00762 or NHGGOKFI_02337 or NHGGOKFI_02617 or NHGGOKFI_02797 or NHGGOKFI_02969. MetaNetX MNXR95702.
- DAMP [extracellular space] <-> DAMP [periplasm]. DAMP transport via diffusion (extracellular to periplasm), encoded by NHGGOKFI_00014 or NHGGOKFI_00762 or NHGGOKFI_02337 or NHGGOKFI_02617 or NHGGOKFI_02797 or NHGGOKFI_02969. MetaNetX MNXR97136.
- 1,5-Diaminopentane [extracellular space] <-> 1,5-Diaminopentane [periplasm]. 1,5-Diaminopentane transport via diffusion (extracellular to periplasm), encoded by NHGGOKFI_00014 or NHGGOKFI_00762 or NHGGOKFI_02337 or NHGGOKFI_02617 or NHGGOKFI_02797 or NHGGOKFI_02969. MetaNetX MNXR97147.
- D Arabinose [extracellular space] <-> D Arabinose [periplasm]. D-arabinose transport via diffusion (extracellular to periplasm), encoded by NHGGOKFI_00014 or NHGGOKFI_02617 or NHGGOKFI_02969. MetaNetX MNXR95912.
- Decanoate (n-C10:0) [extracellular space] <-> Decanoate (n-C10:0) [periplasm]. Decanoate transport via diffusion (extracellular to periplasm), encoded by NHGGOKFI_00014 or NHGGOKFI_00762 or NHGGOKFI_02337 or NHGGOKFI_02617 or NHGGOKFI_02797 or NHGGOKFI_02969. MetaNetX MNXR97181.
- DCMP [extracellular space] <-> DCMP [periplasm]. DCMP transport via diffusion (extracellular to periplasm), encoded by NHGGOKFI_00014 or NHGGOKFI_00762 or NHGGOKFI_02337 or NHGGOKFI_02617 or NHGGOKFI_02797 or NHGGOKFI_02969. MetaNetX MNXR97186.
- 2-Dehydro-3-deoxy-D-gluconate [extracellular space] <-> 2-Dehydro-3-deoxy-D-gluconate [periplasm]. 2-dehydro-3-deoxy-D-gluconate transport via diffusion (extracellular to periplasm), encoded by NHGGOKFI_00014 or NHGGOKFI_00762 or NHGGOKFI_02337 or NHGGOKFI_02617 or NHGGOKFI_02797 or NHGGOKFI_02969. MetaNetX MNXR138208.
- DGMP [extracellular space] <-> DGMP [periplasm]. DGMP transport via diffusion (extracellular to periplasm), encoded by NHGGOKFI_00014 or NHGGOKFI_00762 or NHGGOKFI_02337 or NHGGOKFI_02617 or NHGGOKFI_02797 or NHGGOKFI_02969. MetaNetX MNXR97322.
- Deoxyguanosine [extracellular space] <-> Deoxyguanosine [periplasm]. Deoxyguanosine transport via diffusion (extracellular to periplasm), encoded by NHGGOKFI_00014 or NHGGOKFI_00762 or NHGGOKFI_02337 or NHGGOKFI_02617 or NHGGOKFI_02797 or NHGGOKFI_02969. MetaNetX MNXR97324.
- Dihydroxyacetone [extracellular space] <-> Dihydroxyacetone [periplasm]. Dihydroxyacetone transport via diffusion (extracellular to periplasm), encoded by NHGGOKFI_00014 or NHGGOKFI_00762 or NHGGOKFI_02337 or NHGGOKFI_02617 or NHGGOKFI_02797 or NHGGOKFI_02969. MetaNetX MNXR97367.
- DIMP C10H12N4O7P [extracellular space] <-> DIMP C10H12N4O7P [periplasm]. DIMP transport via diffusion (extracellular to periplasm), encoded by NHGGOKFI_00014 or NHGGOKFI_00762 or NHGGOKFI_02337 or NHGGOKFI_02617 or NHGGOKFI_02797 or NHGGOKFI_02969. MetaNetX MNXR97463.
- Deoxyinosine [extracellular space] <-> Deoxyinosine [periplasm]. Deoxyinosine transport via diffusion (extracellular to periplasm), encoded by NHGGOKFI_00014 or NHGGOKFI_00762 or NHGGOKFI_02337 or NHGGOKFI_02617 or NHGGOKFI_02797 or NHGGOKFI_02969. MetaNetX MNXR97466.
- Dimethyl sulfoxide [extracellular space] <-> Dimethyl sulfoxide [periplasm]. Dimethyl sulfoxide transport via diffusion (extracellular to periplasm), encoded by NHGGOKFI_00014 or NHGGOKFI_00762 or NHGGOKFI_02337 or NHGGOKFI_02617 or NHGGOKFI_02797 or NHGGOKFI_02969. Rhea 29699, 29700; MetaNetX MNXR97533.
- Dimethyl sulfide [extracellular space] <-> Dimethyl sulfide [periplasm]. Dimethyl sulfide transport via diffusion (extracellular to periplasm), encoded by NHGGOKFI_00014 or NHGGOKFI_00762 or NHGGOKFI_02337 or NHGGOKFI_02617 or NHGGOKFI_02797 or NHGGOKFI_02969. MetaNetX MNXR97534.
- Dopamine [extracellular space] <-> Dopamine [periplasm]. Dopamine transport via diffusion (extracellular to periplasm), encoded by NHGGOKFI_00014 or NHGGOKFI_00762 or NHGGOKFI_02337 or NHGGOKFI_02617 or NHGGOKFI_02797 or NHGGOKFI_02969. MetaNetX MNXR97758.
- Doxorubicin [extracellular space] <-> Doxorubicin [periplasm]. Doxorubicin transport via diffusion (extracellular to periplasm), encoded by NHGGOKFI_00014 or NHGGOKFI_02617 or NHGGOKFI_02969. Rhea 35079, 35080; MetaNetX MNXR97760.
- Deoxyribose [extracellular space] <-> Deoxyribose [periplasm]. Deoxyribose transport via diffusion extracellular to periplasm, encoded by NHGGOKFI_00014 or NHGGOKFI_00762 or NHGGOKFI_02617 or NHGGOKFI_02969. MetaNetX MNXR97783.
- D-Serine [extracellular space] <-> D-Serine [periplasm]. D-serine transport via diffusion (extracellular to periplasm), encoded by NHGGOKFI_00014 or NHGGOKFI_00762 or NHGGOKFI_02337 or NHGGOKFI_02617 or NHGGOKFI_02797 or NHGGOKFI_02969. Rhea 29455, 29456; MetaNetX MNXR97799.
- DTMP [extracellular space] <-> DTMP [periplasm]. DTMP transport via diffusion (extracellular to periplasm), encoded by NHGGOKFI_00014 or NHGGOKFI_00762 or NHGGOKFI_02337 or NHGGOKFI_02617 or NHGGOKFI_02797 or NHGGOKFI_02969. MetaNetX MNXR97806.
- DUMP [extracellular space] <-> DUMP [periplasm]. DUMP transport via diffusion (extracellular to periplasm), encoded by NHGGOKFI_00014 or NHGGOKFI_00762 or NHGGOKFI_02337 or NHGGOKFI_02617 or NHGGOKFI_02797 or NHGGOKFI_02969. MetaNetX MNXR97813.

Subsystem: Transport, Outer Membrane Porin